Fatty acid metabolism - Enterobacter sp. HK169
KEGG pathway enhk01212
Organism: Enterobacter sp. HK169 (Prokaryotes > Bacteria > Enterobacteria > Enterobacter)
Genes are placed on KEGG's reference pathway by orthology. The organism may not use every step.
Only part of this genome's gene assignments is listed here.
Class: Pathway map

[Fatty acid biosynthesis, elongation (module M00083, complete in this genome)]
1) Acetyl-[acyl-carrier protein] + Malonyl-[acyl-carrier protein] => Acetoacetyl-[acp]. Acetyl-[acyl-carrier protein] + Malonyl-[acyl-carrier protein] <=> Acetoacetyl-[acp] + CO2 + Acyl-carrier protein (R04355, EC 2.3.1.179, 2.3.1.41). Catalysed by 3-oxoacyl-[acyl-carrier-protein] synthase I: fabB (EnteroDNA1_01509), fabF_2 (EnteroDNA1_02495); 3-oxoacyl-[acyl-carrier-protein] synthase II: fabF_1 (EnteroDNA1_00131), fabF_3 (EnteroDNA1_02498).
2) Acetoacetyl-[acp] => (3R)-3-Hydroxybutanoyl-[acyl-carrier protein]. Reaction R04533.
3) (3R)-3-Hydroxybutanoyl-[acyl-carrier protein] => But-2-enoyl-[acyl-carrier protein]. (3R)-3-Hydroxybutanoyl-[acyl-carrier protein] <=> But-2-enoyl-[acyl-carrier protein] + H2O (R04428, EC 4.2.1.59). Catalysed by 3-hydroxyacyl-[acyl-carrier protein] dehydratase / trans-2-decenoyl-[acyl-carrier protein] isomerase: fabA (EnteroDNA1_04243).
4) But-2-enoyl-[acyl-carrier protein] => Butyryl-[acp]. Butyryl-[acp] + NAD+ <=> But-2-enoyl-[acyl-carrier protein] + NADH + H+ (R04429, EC 1.3.1.9). Catalysed by enoyl-[acyl-carrier protein] reductase I: fabI (EnteroDNA1_00847). Alternatively: Butyryl-[acp] + NADP+ <=> But-2-enoyl-[acyl-carrier protein] + NADPH + H+ (R04430, EC 1.3.1.10). Catalysed by enoyl-[acyl-carrier protein] reductase I: fabI.
5) Butyryl-[acp] + Malonyl-[acyl-carrier protein] => 3-Oxohexanoyl-[acp]. Butyryl-[acp] + Malonyl-[acyl-carrier protein] <=> 3-Oxohexanoyl-[acp] + CO2 + Acyl-carrier protein (R04952, EC 2.3.1.179, 2.3.1.41). Catalysed by 3-oxoacyl-[acyl-carrier-protein] synthase I: fabB, fabF_2; 3-oxoacyl-[acyl-carrier-protein] synthase II: fabF_1, fabF_3.
6) 3-Oxohexanoyl-[acp] => (3R)-3-Hydroxyhexanoyl-[acyl-carrier protein]. Reaction R04953.
7) (3R)-3-Hydroxyhexanoyl-[acyl-carrier protein] => trans-Hex-2-enoyl-[acp]. (3R)-3-Hydroxyhexanoyl-[acyl-carrier protein] <=> trans-Hex-2-enoyl-[acp] + H2O (R04954, EC 4.2.1.59). Catalysed by 3-hydroxyacyl-[acyl-carrier protein] dehydratase / trans-2-decenoyl-[acyl-carrier protein] isomerase: fabA.
8) trans-Hex-2-enoyl-[acp] => Hexanoyl-[acp]. Hexanoyl-[acp] + NAD+ <=> trans-Hex-2-enoyl-[acp] + NADH + H+ (R04955, EC 1.3.1.9). Catalysed by enoyl-[acyl-carrier protein] reductase I: fabI. Alternatively: Hexanoyl-[acp] + NADP+ <=> trans-Hex-2-enoyl-[acp] + NADPH + H+ (R04956, EC 1.3.1.10). Catalysed by enoyl-[acyl-carrier protein] reductase I: fabI.
9) Hexanoyl-[acp] + Malonyl-[acyl-carrier protein] => 3-Oxooctanoyl-[acp]. Hexanoyl-[acp] + Malonyl-[acyl-carrier protein] <=> 3-Oxooctanoyl-[acp] + CO2 + Acyl-carrier protein (R04957, EC 2.3.1.179, 2.3.1.41). Catalysed by 3-oxoacyl-[acyl-carrier-protein] synthase I: fabB, fabF_2; 3-oxoacyl-[acyl-carrier-protein] synthase II: fabF_1, fabF_3.
10) 3-Oxooctanoyl-[acp] => (3R)-3-Hydroxyoctanoyl-[acyl-carrier protein]. Reaction R04536.
11) (3R)-3-Hydroxyoctanoyl-[acyl-carrier protein] => trans-Oct-2-enoyl-[acp]. (3R)-3-Hydroxyoctanoyl-[acyl-carrier protein] <=> trans-Oct-2-enoyl-[acp] + H2O (R04537, EC 4.2.1.59). Catalysed by 3-hydroxyacyl-[acyl-carrier protein] dehydratase / trans-2-decenoyl-[acyl-carrier protein] isomerase: fabA.
12) trans-Oct-2-enoyl-[acp] => Octanoyl-[acp]. Octanoyl-[acp] + NAD+ <=> trans-Oct-2-enoyl-[acp] + NADH + H+ (R04958, EC 1.3.1.9). Catalysed by enoyl-[acyl-carrier protein] reductase I: fabI. Alternatively: Octanoyl-[acp] + NADP+ <=> trans-Oct-2-enoyl-[acp] + NADPH + H+ (R04959, EC 1.3.1.10). Catalysed by enoyl-[acyl-carrier protein] reductase I: fabI.
13) Octanoyl-[acp] + Malonyl-[acyl-carrier protein] => 3-Oxodecanoyl-[acp]. Octanoyl-[acp] + Malonyl-[acyl-carrier protein] <=> 3-Oxodecanoyl-[acp] + CO2 + Acyl-carrier protein (R04960, EC 2.3.1.179, 2.3.1.41). Catalysed by 3-oxoacyl-[acyl-carrier-protein] synthase I: fabB, fabF_2; 3-oxoacyl-[acyl-carrier-protein] synthase II: fabF_1, fabF_3.
14) 3-Oxodecanoyl-[acp] => (3R)-3-Hydroxydecanoyl-[acyl-carrier protein]. Reaction R04534.
15) (3R)-3-Hydroxydecanoyl-[acyl-carrier protein] => trans-Dec-2-enoyl-[acp]. (3R)-3-Hydroxydecanoyl-[acyl-carrier protein] <=> trans-Dec-2-enoyl-[acp] + H2O (R04535, EC 4.2.1.59). Catalysed by 3-hydroxyacyl-[acyl-carrier protein] dehydratase / trans-2-decenoyl-[acyl-carrier protein] isomerase: fabA.
16) trans-Dec-2-enoyl-[acp] => Decanoyl-[acp]. Decanoyl-[acp] + NAD+ <=> trans-Dec-2-enoyl-[acp] + NADH + H+ (R04961, EC 1.3.1.9). Catalysed by enoyl-[acyl-carrier protein] reductase I: fabI. Alternatively: Decanoyl-[acp] + NADP+ <=> trans-Dec-2-enoyl-[acp] + NADPH + H+ (R04962, EC 1.3.1.10). Catalysed by enoyl-[acyl-carrier protein] reductase I: fabI.
17) Decanoyl-[acp] + Malonyl-[acyl-carrier protein] => 3-Oxododecanoyl-[acp]. Decanoyl-[acp] + Malonyl-[acyl-carrier protein] <=> 3-Oxododecanoyl-[acp] + CO2 + Acyl-carrier protein (R04963, EC 2.3.1.179, 2.3.1.41). Catalysed by 3-oxoacyl-[acyl-carrier-protein] synthase I: fabB, fabF_2; 3-oxoacyl-[acyl-carrier-protein] synthase II: fabF_1, fabF_3.
18) 3-Oxododecanoyl-[acp] => (3R)-3-Hydroxydodecanoyl-[acyl-carrier protein]. Reaction R04964.
19) (3R)-3-Hydroxydodecanoyl-[acyl-carrier protein] => trans-Dodec-2-enoyl-[acp]. (3R)-3-Hydroxydodecanoyl-[acyl-carrier protein] <=> trans-Dodec-2-enoyl-[acp] + H2O (R04965, EC 4.2.1.59). Catalysed by 3-hydroxyacyl-[acyl-carrier protein] dehydratase / trans-2-decenoyl-[acyl-carrier protein] isomerase: fabA.
20) trans-Dodec-2-enoyl-[acp] => Dodecanoyl-[acyl-carrier protein]. Dodecanoyl-[acyl-carrier protein] + NAD+ <=> trans-Dodec-2-enoyl-[acp] + NADH + H+ (R04724, EC 1.3.1.9). Catalysed by enoyl-[acyl-carrier protein] reductase I: fabI. Alternatively: Dodecanoyl-[acyl-carrier protein] + NADP+ <=> trans-Dodec-2-enoyl-[acp] + NADPH + H+ (R04725, EC 1.3.1.10). Catalysed by enoyl-[acyl-carrier protein] reductase I: fabI.
21) Dodecanoyl-[acyl-carrier protein] + Malonyl-[acyl-carrier protein] => 3-Oxotetradecanoyl-[acp]. Dodecanoyl-[acyl-carrier protein] + Malonyl-[acyl-carrier protein] <=> 3-Oxotetradecanoyl-[acp] + CO2 + Acyl-carrier protein (R04726, EC 2.3.1.179, 2.3.1.41). Catalysed by 3-oxoacyl-[acyl-carrier-protein] synthase I: fabB, fabF_2; 3-oxoacyl-[acyl-carrier-protein] synthase II: fabF_1, fabF_3.
22) 3-Oxotetradecanoyl-[acp] => (3R)-3-Hydroxytetradecanoyl-[acyl-carrier protein]. Reaction R04566.
23) (3R)-3-Hydroxytetradecanoyl-[acyl-carrier protein] => trans-Tetradec-2-enoyl-[acp]. (3R)-3-Hydroxytetradecanoyl-[acyl-carrier protein] <=> trans-Tetradec-2-enoyl-[acp] + H2O (R04568, EC 4.2.1.59). Catalysed by 3-hydroxyacyl-[acyl-carrier protein] dehydratase / trans-2-decenoyl-[acyl-carrier protein] isomerase: fabA.
24) trans-Tetradec-2-enoyl-[acp] => Tetradecanoyl-[acp]. Tetradecanoyl-[acp] + NAD+ <=> trans-Tetradec-2-enoyl-[acp] + NADH + H+ (R04966, EC 1.3.1.9). Catalysed by enoyl-[acyl-carrier protein] reductase I: fabI. Alternatively: Tetradecanoyl-[acp] + NADP+ <=> trans-Tetradec-2-enoyl-[acp] + NADPH + H+ (R04967, EC 1.3.1.10). Catalysed by enoyl-[acyl-carrier protein] reductase I: fabI.
25) Tetradecanoyl-[acp] + Malonyl-[acyl-carrier protein] => 3-Oxohexadecanoyl-[acp]. Tetradecanoyl-[acp] + Malonyl-[acyl-carrier protein] <=> 3-Oxohexadecanoyl-[acp] + CO2 + Acyl-carrier protein (R04968, EC 2.3.1.179, 2.3.1.41). Catalysed by 3-oxoacyl-[acyl-carrier-protein] synthase I: fabB, fabF_2; 3-oxoacyl-[acyl-carrier-protein] synthase II: fabF_1, fabF_3.
26) 3-Oxohexadecanoyl-[acp] => (3R)-3-Hydroxypalmitoyl-[acyl-carrier protein]. Reaction R04543.
27) (3R)-3-Hydroxypalmitoyl-[acyl-carrier protein] => trans-Hexadec-2-enoyl-[acp]. (3R)-3-Hydroxypalmitoyl-[acyl-carrier protein] <=> trans-Hexadec-2-enoyl-[acp] + H2O (R04544, EC 4.2.1.59). Catalysed by 3-hydroxyacyl-[acyl-carrier protein] dehydratase / trans-2-decenoyl-[acyl-carrier protein] isomerase: fabA.
28) trans-Hexadec-2-enoyl-[acp] => Hexadecanoyl-[acp]. Hexadecanoyl-[acp] + NAD+ <=> trans-Hexadec-2-enoyl-[acp] + NADH + H+ (R04969, EC 1.3.1.9). Catalysed by enoyl-[acyl-carrier protein] reductase I: fabI. Alternatively: Hexadecanoyl-[acp] + NADP+ <=> trans-Hexadec-2-enoyl-[acp] + NADPH + H+ (R04970, EC 1.3.1.10). Catalysed by enoyl-[acyl-carrier protein] reductase I: fabI.

[beta-Oxidation (module M00087, complete in this genome)]
1) Palmitoyl-CoA => trans-Hexadec-2-enoyl-CoA. Palmitoyl-CoA + FAD <=> trans-Hexadec-2-enoyl-CoA + FADH2 (R01279, EC 1.3.99.-). Catalysed by acyl-CoA dehydrogenase: fadE (EnteroDNA1_03620).
2) trans-Hexadec-2-enoyl-CoA <=> (S)-3-Hydroxyhexadecanoyl-CoA. (S)-3-Hydroxyhexadecanoyl-CoA <=> trans-Hexadec-2-enoyl-CoA + H2O (R04738, EC 4.2.1.17). Catalysed by enoyl-CoA hydratase: paaF_1 (EnteroDNA1_00470); 3-hydroxyacyl-CoA dehydrogenase / enoyl-CoA hydratase / 3-hydroxybutyryl-CoA epimerase: fadJ (EnteroDNA1_01519); 3-hydroxyacyl-CoA dehydrogenase / enoyl-CoA hydratase / 3-hydroxybutyryl-CoA epimerase / enoyl-CoA isomerase: fadB (EnteroDNA1_02562).
3) (S)-3-Hydroxyhexadecanoyl-CoA <=> 3-Oxopalmitoyl-CoA. (S)-3-Hydroxyhexadecanoyl-CoA + NAD+ <=> 3-Oxopalmitoyl-CoA + NADH + H+ (R04737, EC 1.1.1.35). Catalysed by 3-hydroxyacyl-CoA dehydrogenase / enoyl-CoA hydratase / 3-hydroxybutyryl-CoA epimerase: fadJ; 3-hydroxyacyl-CoA dehydrogenase / enoyl-CoA hydratase / 3-hydroxybutyryl-CoA epimerase / enoyl-CoA isomerase: fadB.
4) 3-Oxopalmitoyl-CoA <=> Tetradecanoyl-CoA + Acetyl-CoA. Reaction R03991.
5) Tetradecanoyl-CoA => trans-Tetradec-2-enoyl-CoA. Tetradecanoyl-CoA + FAD <=> trans-Tetradec-2-enoyl-CoA + FADH2 (R03990, EC 1.3.99.-). Catalysed by acyl-CoA dehydrogenase: fadE.
6) trans-Tetradec-2-enoyl-CoA <=> (S)-3-Hydroxytetradecanoyl-CoA. (S)-3-Hydroxytetradecanoyl-CoA <=> trans-Tetradec-2-enoyl-CoA + H2O (R04740, EC 4.2.1.17). Catalysed by enoyl-CoA hydratase: paaF_1; 3-hydroxyacyl-CoA dehydrogenase / enoyl-CoA hydratase / 3-hydroxybutyryl-CoA epimerase: fadJ; 3-hydroxyacyl-CoA dehydrogenase / enoyl-CoA hydratase / 3-hydroxybutyryl-CoA epimerase / enoyl-CoA isomerase: fadB.
7) (S)-3-Hydroxytetradecanoyl-CoA <=> 3-Oxotetradecanoyl-CoA. (S)-3-Hydroxytetradecanoyl-CoA + NAD+ <=> 3-Oxotetradecanoyl-CoA + NADH (R04739, EC 1.1.1.35). Catalysed by 3-hydroxyacyl-CoA dehydrogenase / enoyl-CoA hydratase / 3-hydroxybutyryl-CoA epimerase: fadJ; 3-hydroxyacyl-CoA dehydrogenase / enoyl-CoA hydratase / 3-hydroxybutyryl-CoA epimerase / enoyl-CoA isomerase: fadB.
8) 3-Oxotetradecanoyl-CoA <=> Lauroyl-CoA + Acetyl-CoA. Reaction R03858.
9) Lauroyl-CoA => 2-trans-Dodecenoyl-CoA. Lauroyl-CoA + FAD <=> 2-trans-Dodecenoyl-CoA + FADH2 (R03857, EC 1.3.99.-). Catalysed by acyl-CoA dehydrogenase: fadE.
10) 2-trans-Dodecenoyl-CoA <=> (S)-3-Hydroxydodecanoyl-CoA. (S)-3-Hydroxydodecanoyl-CoA <=> 2-trans-Dodecenoyl-CoA + H2O (R04170, EC 4.2.1.17). Catalysed by enoyl-CoA hydratase: paaF_1; 3-hydroxyacyl-CoA dehydrogenase / enoyl-CoA hydratase / 3-hydroxybutyryl-CoA epimerase: fadJ; 3-hydroxyacyl-CoA dehydrogenase / enoyl-CoA hydratase / 3-hydroxybutyryl-CoA epimerase / enoyl-CoA isomerase: fadB.
11) (S)-3-Hydroxydodecanoyl-CoA <=> 3-Oxododecanoyl-CoA. (S)-3-Hydroxydodecanoyl-CoA + NAD+ <=> 3-Oxododecanoyl-CoA + NADH + H+ (R04741, EC 1.1.1.35). Catalysed by 3-hydroxyacyl-CoA dehydrogenase / enoyl-CoA hydratase / 3-hydroxybutyryl-CoA epimerase: fadJ; 3-hydroxyacyl-CoA dehydrogenase / enoyl-CoA hydratase / 3-hydroxybutyryl-CoA epimerase / enoyl-CoA isomerase: fadB.
12) 3-Oxododecanoyl-CoA <=> Decanoyl-CoA + Acetyl-CoA. Reaction R04742.
13) Decanoyl-CoA => trans-Dec-2-enoyl-CoA. Decanoyl-CoA + FAD <=> trans-Dec-2-enoyl-CoA + FADH2 (R04754, EC 1.3.99.-). Catalysed by acyl-CoA dehydrogenase: fadE.
14) trans-Dec-2-enoyl-CoA <=> (S)-Hydroxydecanoyl-CoA. (S)-Hydroxydecanoyl-CoA <=> trans-Dec-2-enoyl-CoA + H2O (R04744, EC 4.2.1.17). Catalysed by enoyl-CoA hydratase: paaF_1; 3-hydroxyacyl-CoA dehydrogenase / enoyl-CoA hydratase / 3-hydroxybutyryl-CoA epimerase: fadJ; 3-hydroxyacyl-CoA dehydrogenase / enoyl-CoA hydratase / 3-hydroxybutyryl-CoA epimerase / enoyl-CoA isomerase: fadB.
15) (S)-Hydroxydecanoyl-CoA <=> 3-Oxodecanoyl-CoA. Reaction R04743.
16) 3-Oxodecanoyl-CoA <=> Octanoyl-CoA + Acetyl-CoA. Reaction R03778.
17) Octanoyl-CoA => trans-Oct-2-enoyl-CoA. Octanoyl-CoA + FAD <=> trans-Oct-2-enoyl-CoA + FADH2 (R03777, EC 1.3.99.-). Catalysed by acyl-CoA dehydrogenase: fadE.
18) trans-Oct-2-enoyl-CoA <=> (S)-3-Hydroxyoctanoyl-CoA. (S)-3-Hydroxyoctanoyl-CoA <=> trans-Oct-2-enoyl-CoA + H2O (R04746, EC 4.2.1.17). Catalysed by enoyl-CoA hydratase: paaF_1; 3-hydroxyacyl-CoA dehydrogenase / enoyl-CoA hydratase / 3-hydroxybutyryl-CoA epimerase: fadJ; 3-hydroxyacyl-CoA dehydrogenase / enoyl-CoA hydratase / 3-hydroxybutyryl-CoA epimerase / enoyl-CoA isomerase: fadB.
19) (S)-3-Hydroxyoctanoyl-CoA <=> 3-Oxooctanoyl-CoA. (S)-3-Hydroxyoctanoyl-CoA + NAD+ <=> 3-Oxooctanoyl-CoA + NADH + H+ (R04745, EC 1.1.1.35). Catalysed by 3-hydroxyacyl-CoA dehydrogenase / enoyl-CoA hydratase / 3-hydroxybutyryl-CoA epimerase: fadJ; 3-hydroxyacyl-CoA dehydrogenase / enoyl-CoA hydratase / 3-hydroxybutyryl-CoA epimerase / enoyl-CoA isomerase: fadB.
20) 3-Oxooctanoyl-CoA <=> Hexanoyl-CoA + Acetyl-CoA. Reaction R04747.
21) Hexanoyl-CoA => trans-Hex-2-enoyl-CoA. Hexanoyl-CoA + FAD <=> trans-Hex-2-enoyl-CoA + FADH2 (R04751, EC 1.3.99.-). Catalysed by acyl-CoA dehydrogenase: fadE.
22) trans-Hex-2-enoyl-CoA <=> (S)-Hydroxyhexanoyl-CoA. (S)-Hydroxyhexanoyl-CoA <=> trans-Hex-2-enoyl-CoA + H2O (R04749, EC 4.2.1.17). Catalysed by enoyl-CoA hydratase: paaF_1; 3-hydroxyacyl-CoA dehydrogenase / enoyl-CoA hydratase / 3-hydroxybutyryl-CoA epimerase: fadJ; 3-hydroxyacyl-CoA dehydrogenase / enoyl-CoA hydratase / 3-hydroxybutyryl-CoA epimerase / enoyl-CoA isomerase: fadB.
23) (S)-Hydroxyhexanoyl-CoA <=> 3-Oxohexanoyl-CoA. (S)-Hydroxyhexanoyl-CoA + NAD+ <=> 3-Oxohexanoyl-CoA + NADH + H+ (R04748, EC 1.1.1.35). Catalysed by 3-hydroxyacyl-CoA dehydrogenase / enoyl-CoA hydratase / 3-hydroxybutyryl-CoA epimerase: fadJ; 3-hydroxyacyl-CoA dehydrogenase / enoyl-CoA hydratase / 3-hydroxybutyryl-CoA epimerase / enoyl-CoA isomerase: fadB.
24) 3-Oxohexanoyl-CoA <=> Butanoyl-CoA + Acetyl-CoA. Acetyl-CoA + Butanoyl-CoA <=> CoA + 3-Oxohexanoyl-CoA (R01177, EC 2.3.1.9). Catalysed by acetyl-CoA C-acetyltransferase: thlA_1 (EnteroDNA1_00257), thlA_2 (EnteroDNA1_01976).
25) Butanoyl-CoA <=> Crotonoyl-CoA. Butanoyl-CoA + FAD <=> FADH2 + Crotonoyl-CoA (R01175, EC 1.3.99.-). Catalysed by acyl-CoA dehydrogenase: fadE.
26) Crotonoyl-CoA <=> (S)-3-Hydroxybutanoyl-CoA. (S)-3-Hydroxybutanoyl-CoA <=> Crotonoyl-CoA + H2O (R03026, EC 4.2.1.17). Catalysed by enoyl-CoA hydratase: paaF_1; 3-hydroxyacyl-CoA dehydrogenase / enoyl-CoA hydratase / 3-hydroxybutyryl-CoA epimerase: fadJ; 3-hydroxyacyl-CoA dehydrogenase / enoyl-CoA hydratase / 3-hydroxybutyryl-CoA epimerase / enoyl-CoA isomerase: fadB.
27) (S)-3-Hydroxybutanoyl-CoA <=> Acetoacetyl-CoA. (S)-3-Hydroxybutanoyl-CoA + NAD+ <=> Acetoacetyl-CoA + NADH + H+ (R01975, EC 1.1.1.35). Catalysed by 3-hydroxyacyl-CoA dehydrogenase / enoyl-CoA hydratase / 3-hydroxybutyryl-CoA epimerase: fadJ; 3-hydroxyacyl-CoA dehydrogenase / enoyl-CoA hydratase / 3-hydroxybutyryl-CoA epimerase / enoyl-CoA isomerase: fadB.
28) Acetoacetyl-CoA <=> Acetyl-CoA. 2 Acetyl-CoA <=> CoA + Acetoacetyl-CoA (R00238, EC 2.3.1.9). Catalysed by acetyl-CoA C-acetyltransferase: thlA_1, thlA_2.

[Further reactions]
Acetyl-CoA => Malonyl-CoA. ATP + Acetyl-CoA + HCO3- <=> ADP + Orthophosphate + Malonyl-CoA (R00742, EC 6.4.1.2). Catalysed by acetyl-CoA carboxylase, biotin carboxylase subunit: accC (EnteroDNA1_02333); acetyl-CoA carboxylase carboxyl transferase subunit beta: accD (EnteroDNA1_01502); acetyl-CoA carboxylase biotin carboxyl carrier protein: accB (EnteroDNA1_02332).
Acetyl-CoA + Malonyl-[acyl-carrier protein] => Acetoacetyl-[acp]. Acetyl-CoA + Malonyl-[acyl-carrier protein] <=> Acetoacetyl-[acp] + CoA + CO2 (R10707, EC 2.3.1.180). Catalysed by 3-oxoacyl-[acyl-carrier-protein] synthase III: fabH (EnteroDNA1_00127).
Hexadecanoic acid => Palmitoyl-CoA. ATP + Hexadecanoic acid + CoA <=> AMP + Palmitoyl-CoA + Diphosphate (R01280, EC 6.2.1.3). Catalysed by long-chain-fatty-acid---CoA ligase: fadD (EnteroDNA1_01046).
Hexadecanoyl-[acp] => 3-Oxostearoyl-[acp]. Hexadecanoyl-[acp] + Malonyl-[acyl-carrier protein] <=> 3-Oxostearoyl-[acp] + Acyl-carrier protein + CO2 (R07762, EC 2.3.1.179, 2.3.1.41). Catalysed by 3-oxoacyl-[acyl-carrier-protein] synthase I: fabB, fabF_2; 3-oxoacyl-[acyl-carrier-protein] synthase II: fabF_1, fabF_3.
(2E)-Octadecenoyl-[acp] => Octadecanoyl-[acyl-carrier protein]. (2E)-Octadecenoyl-[acp] + NADH + H+ <=> Octadecanoyl-[acyl-carrier protein] + NAD+ (R07765, EC 1.3.1.9). Catalysed by enoyl-[acyl-carrier protein] reductase I: fabI.

[Modules complete in this genome]
beta-Oxidation, acyl-CoA synthesis (M00086)
Fatty acid biosynthesis, elongation (M00083)
beta-Oxidation (M00087)
